# Biosynthesis of amino acids - Salipiger abyssi
KEGG pathway paby01230
Organism: Salipiger abyssi (Prokaryotes > Bacteria > Alphaproteobacteria > Salipiger)
The steps and any description are KEGG's general ones. This genome's genes are matched to them by orthology.
Class: Pathway map

[Valine/isoleucine biosynthesis, pyruvate => valine / 2-oxobutanoate => isoleucine (module M00019, complete in this genome)]
(1) Pyruvate => (S)-2-Acetolactate. (S)-2-Acetolactate + CO2 <=> 2 Pyruvate (R00226, EC 2.2.1.6). Catalysed by acetolactate synthase I/II/III large subunit: Ga0080574_TMP1070, Ga0080574_TMP2584, Ga0080574_TMP336, Ga0080574_TMP3682, Ga0080574_TMP4600, Ga0080574_TMP812; acetolactate synthase I/III small subunit: Ga0080574_TMP4602.
(2) (S)-2-Acetolactate <=> 3-Hydroxy-3-methyl-2-oxobutanoic acid (R05071, EC 1.1.1.86). Catalysed by ketol-acid reductoisomerase: Ga0080574_TMP1282.
(3) 3-Hydroxy-3-methyl-2-oxobutanoic acid => (R)-2,3-Dihydroxy-3-methylbutanoate. (R)-2,3-Dihydroxy-3-methylbutanoate + NADP+ <=> 3-Hydroxy-3-methyl-2-oxobutanoic acid + NADPH + H+ (R04440, EC 1.1.1.86). Catalysed by ketol-acid reductoisomerase: Ga0080574_TMP1282.
  Alternative to steps 2-3: (S)-2-Acetolactate => (R)-2,3-Dihydroxy-3-methylbutanoate. (R)-2,3-Dihydroxy-3-methylbutanoate + NADP+ <=> (S)-2-Acetolactate + NADPH + H+ (R04439, EC 1.1.1.86). Catalysed by ketol-acid reductoisomerase: Ga0080574_TMP1282.
(4) (R)-2,3-Dihydroxy-3-methylbutanoate => 3-Methyl-2-oxobutanoic acid. (R)-2,3-Dihydroxy-3-methylbutanoate <=> 3-Methyl-2-oxobutanoic acid + H2O (R04441, EC 4.2.1.9). Catalysed by dihydroxy-acid dehydratase: Ga0080574_TMP2637.
(5) 3-Methyl-2-oxobutanoic acid <=> L-Valine. L-Valine + 2-Oxoglutarate <=> 3-Methyl-2-oxobutanoic acid + L-Glutamate (R01214, EC 2.6.1.42). Catalysed by branched-chain amino acid aminotransferase: Ga0080574_TMP1658, Ga0080574_TMP2278, Ga0080574_TMP3117.
(6) New starting compound: 2-Oxobutanoate => (S)-2-Aceto-2-hydroxybutanoate. Pyruvate + 2-Oxobutanoate <=> (S)-2-Aceto-2-hydroxybutanoate + CO2 (R08648, EC 2.2.1.6). Catalysed by acetolactate synthase I/II/III large subunit: Ga0080574_TMP1070, Ga0080574_TMP2584, Ga0080574_TMP336, Ga0080574_TMP3682, Ga0080574_TMP4600, Ga0080574_TMP812; acetolactate synthase I/III small subunit: Ga0080574_TMP4602.
(7) (S)-2-Aceto-2-hydroxybutanoate <=> (R)-3-Hydroxy-3-methyl-2-oxopentanoate (R05069, EC 1.1.1.86). Catalysed by ketol-acid reductoisomerase: Ga0080574_TMP1282.
(8) (R)-3-Hydroxy-3-methyl-2-oxopentanoate => (R)-2,3-Dihydroxy-3-methylpentanoate. (R)-2,3-Dihydroxy-3-methylpentanoate + NADP+ <=> (R)-3-Hydroxy-3-methyl-2-oxopentanoate + NADPH + H+ (R05068, EC 1.1.1.86). Catalysed by ketol-acid reductoisomerase: Ga0080574_TMP1282.
(9) (R)-2,3-Dihydroxy-3-methylpentanoate => (S)-3-Methyl-2-oxopentanoic acid. (R)-2,3-Dihydroxy-3-methylpentanoate <=> (S)-3-Methyl-2-oxopentanoic acid + H2O (R05070, EC 4.2.1.9). Catalysed by dihydroxy-acid dehydratase: Ga0080574_TMP2637.
(10) (S)-3-Methyl-2-oxopentanoic acid <=> L-Isoleucine. L-Isoleucine + 2-Oxoglutarate <=> (S)-3-Methyl-2-oxopentanoic acid + L-Glutamate (R02199, EC 2.6.1.42). Catalysed by branched-chain amino acid aminotransferase: Ga0080574_TMP1658, Ga0080574_TMP2278, Ga0080574_TMP3117.

[Lysine biosynthesis, succinyl-DAP pathway, aspartate => lysine (module M00016, complete in this genome)]
(1) L-Aspartate => 4-Phospho-L-aspartate. ATP + L-Aspartate <=> ADP + 4-Phospho-L-aspartate (R00480, EC 2.7.2.4). Catalysed by aspartate kinase: Ga0080574_TMP1202, Ga0080574_TMP4670.
(2) 4-Phospho-L-aspartate => L-Aspartate 4-semialdehyde. L-Aspartate 4-semialdehyde + Orthophosphate + NADP+ <=> 4-Phospho-L-aspartate + NADPH + H+ (R02291, EC 1.2.1.11). Catalysed by aspartate-semialdehyde dehydrogenase: Ga0080574_TMP2066.
(3) L-Aspartate 4-semialdehyde => (2S,4S)-4-Hydroxy-2,3,4,5-tetrahydrodipicolinate. L-Aspartate 4-semialdehyde + Pyruvate <=> (2S,4S)-4-Hydroxy-2,3,4,5-tetrahydrodipicolinate + H2O (R10147, EC 4.3.3.7). Catalysed by 4-hydroxy-tetrahydrodipicolinate synthase: Ga0080574_TMP327, Ga0080574_TMP3594.
(4) (2S,4S)-4-Hydroxy-2,3,4,5-tetrahydrodipicolinate => 2,3,4,5-Tetrahydrodipicolinate. 2,3,4,5-Tetrahydrodipicolinate + NAD+ + H2O <=> (2S,4S)-4-Hydroxy-2,3,4,5-tetrahydrodipicolinate + NADH + H+ (R04198, EC 1.17.1.8). Catalysed by 4-hydroxy-tetrahydrodipicolinate reductase: Ga0080574_TMP4763. Alternatively: 2,3,4,5-Tetrahydrodipicolinate + NADP+ + H2O <=> (2S,4S)-4-Hydroxy-2,3,4,5-tetrahydrodipicolinate + NADPH + H+ (R04199, EC 1.17.1.8). Catalysed by 4-hydroxy-tetrahydrodipicolinate reductase: Ga0080574_TMP4763.
(5) 2,3,4,5-Tetrahydrodipicolinate => N-Succinyl-2-L-amino-6-oxoheptanedioate. Succinyl-CoA + 2,3,4,5-Tetrahydrodipicolinate + H2O <=> CoA + N-Succinyl-2-L-amino-6-oxoheptanedioate (R04365, EC 2.3.1.117). Catalysed by 2,3,4,5-tetrahydropyridine-2,6-dicarboxylate N-succinyltransferase: Ga0080574_TMP2419.
(6) N-Succinyl-2-L-amino-6-oxoheptanedioate => N-Succinyl-LL-2,6-diaminoheptanedioate. N-Succinyl-LL-2,6-diaminoheptanedioate + 2-Oxoglutarate <=> N-Succinyl-2-L-amino-6-oxoheptanedioate + L-Glutamate (R04475, EC 2.6.1.17). Catalysed by acetylornithine/N-succinyldiaminopimelate aminotransferase: Ga0080574_TMP4794; N-succinyldiaminopimelate aminotransferase: Ga0080574_TMP842.
(7) N-Succinyl-LL-2,6-diaminoheptanedioate => LL-2,6-Diaminoheptanedioate. N-Succinyl-LL-2,6-diaminoheptanedioate + H2O <=> Succinate + LL-2,6-Diaminoheptanedioate (R02734, EC 3.5.1.18). Catalysed by succinyl-diaminopimelate desuccinylase: Ga0080574_TMP1890, Ga0080574_TMP2414.
(8) LL-2,6-Diaminoheptanedioate <=> meso-2,6-Diaminoheptanedioate (R02735, EC 5.1.1.7). Catalysed by diaminopimelate epimerase: Ga0080574_TMP2986.
(9) meso-2,6-Diaminoheptanedioate => L-Lysine. meso-2,6-Diaminoheptanedioate <=> L-Lysine + CO2 (R00451, EC 4.1.1.20). Catalysed by diaminopimelate decarboxylase: Ga0080574_TMP2395.

[Shikimate pathway, phosphoenolpyruvate + erythrose-4P => chorismate (module M00022, complete in this genome)]
(1) Phosphoenolpyruvate + D-Erythrose 4-phosphate => 2-Dehydro-3-deoxy-D-arabino-heptonate 7-phosphate. Phosphoenolpyruvate + D-Erythrose 4-phosphate + H2O <=> 2-Dehydro-3-deoxy-D-arabino-heptonate 7-phosphate + Orthophosphate (R01826, EC 2.5.1.54). Catalysed by 3-deoxy-7-phosphoheptulonate synthase: Ga0080574_TMP4345.
(2) 2-Dehydro-3-deoxy-D-arabino-heptonate 7-phosphate => 3-Dehydroquinate. 2-Dehydro-3-deoxy-D-arabino-heptonate 7-phosphate <=> 3-Dehydroquinate + Orthophosphate (R03083, EC 4.2.3.4). Catalysed by 3-dehydroquinate synthase: Ga0080574_TMP4178.
(3) 3-Dehydroquinate => 3-Dehydroshikimate. 3-Dehydroquinate <=> 3-Dehydroshikimate + H2O (R03084, EC 4.2.1.10). Catalysed by 3-dehydroquinate dehydratase II: Ga0080574_TMP4370.
(4) 3-Dehydroshikimate => Shikimate. Shikimate + NADP+ <=> 3-Dehydroshikimate + NADPH + H+ (R02413, EC 1.1.1.25). Catalysed by shikimate dehydrogenase: Ga0080574_TMP2296.
(5) Shikimate => Shikimate 3-phosphate. ATP + Shikimate <=> ADP + Shikimate 3-phosphate (R02412, EC 2.7.1.71). Catalysed by shikimate kinase: Ga0080574_TMP4177.
(6) Shikimate 3-phosphate => 5-O-(1-Carboxyvinyl)-3-phosphoshikimate. Phosphoenolpyruvate + Shikimate 3-phosphate <=> Orthophosphate + 5-O-(1-Carboxyvinyl)-3-phosphoshikimate (R03460, EC 2.5.1.19). Catalysed by 3-phosphoshikimate 1-carboxyvinyltransferase: Ga0080574_TMP4779.
(7) 5-O-(1-Carboxyvinyl)-3-phosphoshikimate => Chorismate. 5-O-(1-Carboxyvinyl)-3-phosphoshikimate <=> Chorismate + Orthophosphate (R01714, EC 4.2.3.5). Catalysed by chorismate synthase: Ga0080574_TMP1585.

[Tryptophan biosynthesis, chorismate => tryptophan (module M00023, complete in this genome)]
(1) Chorismate => Anthranilate. Chorismate + Ammonia <=> Anthranilate + Pyruvate + H2O (R00985, EC 4.1.3.27). Catalysed by anthranilate synthase component I: Ga0080574_TMP4320; anthranilate synthase component II: Ga0080574_TMP4283. Alternatively: Chorismate + L-Glutamine <=> Anthranilate + Pyruvate + L-Glutamate (R00986, EC 4.1.3.27). Catalysed by anthranilate synthase component I: Ga0080574_TMP4320; anthranilate synthase component II: Ga0080574_TMP4283.
(2) Anthranilate => N-(5-Phospho-D-ribosyl)anthranilate. N-(5-Phospho-D-ribosyl)anthranilate + Diphosphate <=> Anthranilate + 5-Phospho-alpha-D-ribose 1-diphosphate (R01073, EC 2.4.2.18). Catalysed by anthranilate phosphoribosyltransferase: Ga0080574_TMP4282.
(3) N-(5-Phospho-D-ribosyl)anthranilate <=> 1-(2-Carboxyphenylamino)-1-deoxy-D-ribulose 5-phosphate (R03509, EC 5.3.1.24). Catalysed by phosphoribosylanthranilate isomerase: Ga0080574_TMP4774.
(4) 1-(2-Carboxyphenylamino)-1-deoxy-D-ribulose 5-phosphate => Indoleglycerol phosphate. 1-(2-Carboxyphenylamino)-1-deoxy-D-ribulose 5-phosphate <=> Indoleglycerol phosphate + CO2 + H2O (R03508, EC 4.1.1.48). Catalysed by indole-3-glycerol phosphate synthase: Ga0080574_TMP4280.
(5) Indoleglycerol phosphate => L-Tryptophan. L-Serine + Indoleglycerol phosphate <=> L-Tryptophan + D-Glyceraldehyde 3-phosphate + H2O (R02722, EC 4.2.1.20). Catalysed by tryptophan synthase alpha chain: Ga0080574_TMP3753; tryptophan synthase beta chain: Ga0080574_TMP1046.

[Ornithine biosynthesis, glutamate => ornithine (module M00028, complete in this genome)]
(1) L-Glutamate => N-Acetyl-L-glutamate. Acetyl-CoA + L-Glutamate <=> CoA + N-Acetyl-L-glutamate (R00259, EC 2.3.1.1). Catalysed by glutamate N-acetyltransferase / amino-acid N-acetyltransferase: Ga0080574_TMP2427.
(2) N-Acetyl-L-glutamate => N-Acetyl-L-glutamate 5-phosphate. ATP + N-Acetyl-L-glutamate <=> ADP + N-Acetyl-L-glutamate 5-phosphate (R02649, EC 2.7.2.8). Catalysed by acetylglutamate kinase: Ga0080574_TMP3010.
(3) N-Acetyl-L-glutamate 5-phosphate => N-Acetyl-L-glutamate 5-semialdehyde. N-Acetyl-L-glutamate 5-semialdehyde + Orthophosphate + NADP+ <=> N-Acetyl-L-glutamate 5-phosphate + NADPH + H+ (R03443, EC 1.2.1.38). Catalysed by N-acetyl-gamma-glutamyl-phosphate reductase: Ga0080574_TMP3752.
(4) N-Acetyl-L-glutamate 5-semialdehyde => N-Acetylornithine. N-Acetylornithine + 2-Oxoglutarate <=> N-Acetyl-L-glutamate 5-semialdehyde + L-Glutamate (R02283, EC 2.6.1.11). Catalysed by acetylornithine/N-succinyldiaminopimelate aminotransferase: Ga0080574_TMP4794.
(5) N-Acetylornithine => L-Ornithine. N-Acetylornithine + H2O <=> Acetate + L-Ornithine (R00669, EC 3.5.1.16). Catalysed by acetylornithine deacetylase: Ga0080574_TMP1140, Ga0080574_TMP3093, Ga0080574_TMP3261, Ga0080574_TMP4260, Ga0080574_TMP63. Alternatively: N-Acetylornithine + L-Glutamate <=> L-Ornithine + N-Acetyl-L-glutamate (R02282, EC 2.3.1.35). Catalysed by glutamate N-acetyltransferase / amino-acid N-acetyltransferase: Ga0080574_TMP2427.

[Glycolysis, core module involving three-carbon compounds (module M00002, complete in this genome)]
(1) Glycerone phosphate <=> D-Glyceraldehyde 3-phosphate. D-Glyceraldehyde 3-phosphate <=> Glycerone phosphate (R01015, EC 5.3.1.1). Catalysed by triosephosphate isomerase (TIM): Ga0080574_TMP3950.
(2) D-Glyceraldehyde 3-phosphate <=> 3-Phospho-D-glyceroyl phosphate. D-Glyceraldehyde 3-phosphate + Orthophosphate + NAD+ <=> 3-Phospho-D-glyceroyl phosphate + NADH + H+ (R01061, EC 1.2.1.12). Catalysed by glyceraldehyde 3-phosphate dehydrogenase (phosphorylating): Ga0080574_TMP3480, Ga0080574_TMP4467, Ga0080574_TMP4517.
(3) 3-Phospho-D-glyceroyl phosphate <=> 3-Phospho-D-glycerate. ATP + 3-Phospho-D-glycerate <=> ADP + 3-Phospho-D-glyceroyl phosphate (R01512, EC 2.7.2.3). Catalysed by phosphoglycerate kinase: Ga0080574_TMP3479, Ga0080574_TMP3913.
(4) 3-Phospho-D-glycerate <=> 2-Phospho-D-glycerate. 2-Phospho-D-glycerate <=> 3-Phospho-D-glycerate (R01518, EC 5.4.2.11, 5.4.2.12). Catalysed by 2,3-bisphosphoglycerate-independent phosphoglycerate mutase: Ga0080574_TMP2406; 2,3-bisphosphoglycerate-dependent phosphoglycerate mutase: Ga0080574_TMP3822.
(5) 2-Phospho-D-glycerate <=> Phosphoenolpyruvate. 2-Phospho-D-glycerate <=> Phosphoenolpyruvate + H2O (R00658, EC 4.2.1.11). Catalysed by enolase 1/2/3: Ga0080574_TMP4461.
(6) Phosphoenolpyruvate => Pyruvate. ATP + Pyruvate <=> ADP + Phosphoenolpyruvate (R00200, EC 2.7.1.40). Catalysed by pyruvate kinase: Ga0080574_TMP1710, Ga0080574_TMP4589.

[Pentose phosphate pathway, non-oxidative phase, fructose-6P => ribose-5P (module M00007, complete in this genome)]
(1) D-Fructose 6-phosphate + D-Glyceraldehyde 3-phosphate <=> D-Erythrose 4-phosphate + D-Xylulose 5-phosphate (R01067, EC 2.2.1.1). Catalysed by transketolase: Ga0080574_TMP3481, Ga0080574_TMP4465.
(2) D-Erythrose 4-phosphate + D-Fructose 6-phosphate <=> Sedoheptulose 7-phosphate + D-Glyceraldehyde 3-phosphate. Sedoheptulose 7-phosphate + D-Glyceraldehyde 3-phosphate <=> D-Erythrose 4-phosphate + D-Fructose 6-phosphate (R08575, EC 2.2.1.2). Catalysed by transaldolase: Ga0080574_TMP1665.
(3) Sedoheptulose 7-phosphate + D-Glyceraldehyde 3-phosphate <=> D-Ribose 5-phosphate + D-Xylulose 5-phosphate (R01641, EC 2.2.1.1). Catalysed by transketolase: Ga0080574_TMP3481, Ga0080574_TMP4465.
(4) D-Xylulose 5-phosphate <=> D-Ribulose 5-phosphate. D-Ribulose 5-phosphate <=> D-Xylulose 5-phosphate (R01529, EC 5.1.3.1). Catalysed by ribulose-phosphate 3-epimerase: Ga0080574_TMP3474.
(5) D-Ribulose 5-phosphate <=> D-Ribose 5-phosphate. D-Ribose 5-phosphate <=> D-Ribulose 5-phosphate (R01056, EC 5.3.1.6). Catalysed by ribose 5-phosphate isomerase A: Ga0080574_TMP4720.

[Serine biosynthesis, glycerate-3P => serine (module M00020, complete in this genome)]
(1) 3-Phospho-D-glycerate <=> 3-Phosphonooxypyruvate. 3-Phospho-D-glycerate + NAD+ <=> 3-Phosphonooxypyruvate + NADH + H+ (R01513, EC 1.1.1.95). Catalysed by D-3-phosphoglycerate dehydrogenase / 2-oxoglutarate reductase: Ga0080574_TMP1827.
(2) 3-Phosphonooxypyruvate <=> O-Phospho-L-serine. O-Phospho-L-serine + 2-Oxoglutarate <=> 3-Phosphonooxypyruvate + L-Glutamate (R04173, EC 2.6.1.52). Catalysed by phosphoserine aminotransferase: Ga0080574_TMP1828.
(3) O-Phospho-L-serine => L-Serine. O-Phospho-L-serine + H2O <=> L-Serine + Orthophosphate (R00582, EC 3.1.3.3). Catalysed by phosphoserine phosphatase: Ga0080574_TMP2847.

[Citrate cycle, first carbon oxidation, oxaloacetate => 2-oxoglutarate (module M00010, complete in this genome)]
(1) Oxaloacetate + Acetyl-CoA => Citrate. Citrate + CoA <=> Acetyl-CoA + H2O + Oxaloacetate (R00351, EC 2.3.3.1). Catalysed by citrate synthase: Ga0080574_TMP4274, Ga0080574_TMP844, Ga0080574_TMP845.
(2) Citrate => Isocitrate. Citrate <=> cis-Aconitate + H2O (R01325, EC 4.2.1.3). Catalysed by aconitate hydratase A / 2-methylisocitrate dehydratase: Ga0080574_TMP4626. Then: Isocitrate <=> cis-Aconitate + H2O (R01900, EC 4.2.1.3). Catalysed by aconitate hydratase A / 2-methylisocitrate dehydratase: Ga0080574_TMP4626. Alternatively: Citrate <=> Isocitrate (R01324, EC 4.2.1.3). Catalysed by aconitate hydratase A / 2-methylisocitrate dehydratase: Ga0080574_TMP4626.
(3) Isocitrate => 2-Oxoglutarate. Isocitrate + NADP+ <=> Oxalosuccinate + NADPH + H+ (R01899, EC 1.1.1.42). Catalysed by isocitrate dehydrogenase: Ga0080574_TMP109, Ga0080574_TMP4058. Then: Oxalosuccinate <=> 2-Oxoglutarate + CO2 (R00268, EC 1.1.1.42). Catalysed by isocitrate dehydrogenase: Ga0080574_TMP109, Ga0080574_TMP4058. Alternatively: Isocitrate + NADP+ <=> 2-Oxoglutarate + CO2 + NADPH + H+ (R00267, EC 1.1.1.42). Catalysed by isocitrate dehydrogenase: Ga0080574_TMP109, Ga0080574_TMP4058.

[Proline biosynthesis, glutamate => proline (module M00015, complete in this genome)]
(1) L-Glutamate => L-Glutamyl 5-phosphate. ATP + L-Glutamate <=> ADP + L-Glutamyl 5-phosphate (R00239, EC 2.7.2.11). Catalysed by glutamate 5-kinase: Ga0080574_TMP3958.
(2) L-Glutamyl 5-phosphate => L-Glutamate 5-semialdehyde. L-Glutamate 5-semialdehyde + Orthophosphate + NADP+ <=> L-Glutamyl 5-phosphate + NADPH + H+ (R03313, EC 1.2.1.41). Catalysed by glutamate-5-semialdehyde dehydrogenase: Ga0080574_TMP3959.
(3) L-Glutamate 5-semialdehyde => (S)-1-Pyrroline-5-carboxylate. L-Glutamate 5-semialdehyde <=> (S)-1-Pyrroline-5-carboxylate + H2O (R03314). Non-enzymatic.
(4) (S)-1-Pyrroline-5-carboxylate => L-Proline. L-Proline + NADP+ <=> (S)-1-Pyrroline-5-carboxylate + NADPH + H+ (R01251, EC 1.5.1.2). Catalysed by pyrroline-5-carboxylate reductase: Ga0080574_TMP3053.

[Arginine biosynthesis, ornithine => arginine (module M00844, complete in this genome)]
(1) Carbamoyl phosphate + L-Ornithine => L-Citrulline. Carbamoyl phosphate + L-Ornithine <=> Orthophosphate + L-Citrulline (R01398, EC 2.1.3.3). Catalysed by ornithine carbamoyltransferase: Ga0080574_TMP4793.
(2) L-Citrulline + L-Aspartate => N-(L-Arginino)succinate. ATP + L-Citrulline + L-Aspartate <=> AMP + Diphosphate + N-(L-Arginino)succinate (R01954, EC 6.3.4.5). Catalysed by argininosuccinate synthase: Ga0080574_TMP2274.
(3) N-(L-Arginino)succinate => L-Arginine + Fumarate. N-(L-Arginino)succinate <=> Fumarate + L-Arginine (R01086, EC 4.3.2.1). Catalysed by argininosuccinate lyase: Ga0080574_TMP2392.

[Cysteine biosynthesis, serine => cysteine (module M00021, complete in this genome)]
(1) L-Serine => O-Acetyl-L-serine. L-Serine + Acetyl-CoA <=> O-Acetyl-L-serine + CoA (R00586, EC 2.3.1.30). Catalysed by serine O-acetyltransferase: Ga0080574_TMP4729.
(2) O-Acetyl-L-serine + Hydrogen sulfide => L-Cysteine. O-Acetyl-L-serine + Hydrogen sulfide <=> L-Cysteine + Acetate (R00897, EC 2.5.1.47). Catalysed by cysteine synthase: Ga0080574_TMP4132.

[Histidine biosynthesis, PRPP => histidine (module M00026, partly present)]
(1) 5-Phospho-alpha-D-ribose 1-diphosphate => 1-(5-Phospho-D-ribosyl)-ATP. 1-(5-Phospho-D-ribosyl)-ATP + Diphosphate <=> ATP + 5-Phospho-alpha-D-ribose 1-diphosphate (R01071, EC 2.4.2.17). Catalysed by ATP phosphoribosyltransferase: Ga0080574_TMP3233; ATP phosphoribosyltransferase regulatory subunit: Ga0080574_TMP3234.
(2) 1-(5-Phospho-D-ribosyl)-ATP => Phosphoribosyl-AMP. 1-(5-Phospho-D-ribosyl)-ATP + H2O <=> Phosphoribosyl-AMP + Diphosphate (R04035, EC 3.6.1.31). Catalysed by phosphoribosyl-ATP pyrophosphohydrolase: Ga0080574_TMP1306.
(3) Phosphoribosyl-AMP => 5-(5-Phospho-D-ribosylaminoformimino)-1-(5-phosphoribosyl)-imidazole-4-carboxamide. Phosphoribosyl-AMP + H2O <=> 5-(5-Phospho-D-ribosylaminoformimino)-1-(5-phosphoribosyl)-imidazole-4-carboxamide (R04037, EC 3.5.4.19). Catalysed by phosphoribosyl-AMP cyclohydrolase: Ga0080574_TMP4022.
(4) 5-(5-Phospho-D-ribosylaminoformimino)-1-(5-phosphoribosyl)-imidazole-4-carboxamide <=> N-(5'-Phospho-D-1'-ribulosylformimino)-5-amino-1-(5''-phospho-D-ribosyl)-4-imidazolecarboxamide (R04640, EC 5.3.1.16). Catalysed by phosphoribosylformimino-5-aminoimidazole carboxamide ribotide isomerase: Ga0080574_TMP1334.
(5) N-(5'-Phospho-D-1'-ribulosylformimino)-5-amino-1-(5''-phospho-D-ribosyl)-4-imidazolecarboxamide => D-erythro-1-(Imidazol-4-yl)glycerol 3-phosphate. N-(5'-Phospho-D-1'-ribulosylformimino)-5-amino-1-(5''-phospho-D-ribosyl)-4-imidazolecarboxamide + L-Glutamine <=> D-erythro-1-(Imidazol-4-yl)glycerol 3-phosphate + 1-(5'-Phosphoribosyl)-5-amino-4-imidazolecarboxamide + L-Glutamate (R04558, EC 4.3.2.10). Catalysed by imidazole glycerol-phosphate synthase subunit HisF: Ga0080574_TMP1305; imidazole glycerol-phosphate synthase subunit HisH: Ga0080574_TMP1333.
(6) D-erythro-1-(Imidazol-4-yl)glycerol 3-phosphate => 3-(Imidazol-4-yl)-2-oxopropyl phosphate. D-erythro-1-(Imidazol-4-yl)glycerol 3-phosphate <=> 3-(Imidazol-4-yl)-2-oxopropyl phosphate + H2O (R03457, EC 4.2.1.19). Catalysed by imidazoleglycerol-phosphate dehydratase: Ga0080574_TMP3432.
(7) 3-(Imidazol-4-yl)-2-oxopropyl phosphate => L-Histidinol phosphate. L-Histidinol phosphate + 2-Oxoglutarate <=> 3-(Imidazol-4-yl)-2-oxopropyl phosphate + L-Glutamate (R03243, EC 2.6.1.9). Catalysed by histidinol-phosphate aminotransferase: Ga0080574_TMP2387, Ga0080574_TMP3516.
(8) L-Histidinol phosphate => L-Histidinol. Reaction R03013. No gene is listed for this step.
(9) L-Histidinol => L-Histidinal. L-Histidinol + NAD+ <=> L-Histidinal + NADH + H+ (R03012, EC 1.1.1.23). Catalysed by histidinol dehydrogenase: Ga0080574_TMP1063.
(10) L-Histidinal => L-Histidine. L-Histidinal + H2O + NAD+ <=> L-Histidine + NADH + H+ (R01163, EC 1.1.1.23). Catalysed by histidinol dehydrogenase: Ga0080574_TMP1063.

[Methionine biosynthesis, aspartate => homoserine => methionine (module M00017, partly present)]
(1) L-Aspartate => 4-Phospho-L-aspartate. Reaction R00480 (Ga0080574_TMP1202, Ga0080574_TMP4670), as in step 1 of module M00016.
(2) 4-Phospho-L-aspartate => L-Aspartate 4-semialdehyde. Reaction R02291 (Ga0080574_TMP2066), as in step 2 of module M00016.
(3) L-Aspartate 4-semialdehyde => L-Homoserine. L-Homoserine + NAD+ <=> L-Aspartate 4-semialdehyde + NADH + H+ (R01773, EC 1.1.1.3). Catalysed by homoserine dehydrogenase: Ga0080574_TMP866. Alternatively: L-Homoserine + NADP+ <=> L-Aspartate 4-semialdehyde + NADPH + H+ (R01775, EC 1.1.1.3). Catalysed by homoserine dehydrogenase: Ga0080574_TMP866.
(4) L-Homoserine => O-Succinyl-L-homoserine. Succinyl-CoA + L-Homoserine <=> CoA + O-Succinyl-L-homoserine (R01777, EC 2.3.1.46). Catalysed by homoserine O-acetyltransferase/O-succinyltransferase: Ga0080574_TMP1127; homoserine O-succinyltransferase/O-acetyltransferase: Ga0080574_TMP4426.
(5) O-Succinyl-L-homoserine => L-Cystathionine. Reaction R03260. No gene is listed for this step.
(6) From the product of step 3: L-Homoserine => O-Phospho-L-homoserine. Reaction R01771. No gene is listed for this step.
(7) O-Phospho-L-homoserine => L-Cystathionine. Reaction R13363. No gene is listed for this step.
(8) L-Cystathionine => L-Homocysteine. L-Cystathionine + H2O <=> L-Homocysteine + Ammonia + Pyruvate (R01286, EC 4.4.1.13). Catalysed by cysteine-S-conjugate beta-lyase: Ga0080574_TMP260, Ga0080574_TMP5151; cysteine-S-conjugate beta-lyase: Ga0080574_TMP2828.
(9) L-Homocysteine => L-Methionine. 5-Methyltetrahydrofolate + L-Homocysteine <=> Tetrahydrofolate + L-Methionine (R00946, EC 2.1.1.13). Catalysed by 5-methyltetrahydrofolate--homocysteine methyltransferase: Ga0080574_TMP3719, Ga0080574_TMP4290, Ga0080574_TMP4291.

[Phenylalanine biosynthesis, chorismate => phenylpyruvate => phenylalanine (module M00024, partly present)]
(1) Chorismate <=> Prephenate (R01715, EC 5.4.99.5). Catalysed by chorismate mutase: Ga0080574_TMP2663.
(2) Prephenate => Phenylpyruvate. Prephenate <=> Phenylpyruvate + H2O + CO2 (R01373, EC 4.2.1.51). Catalysed by prephenate dehydratase: Ga0080574_TMP3212.
(3) Phenylpyruvate => L-Phenylalanine. L-Phenylalanine + 2-Oxoglutarate <=> Phenylpyruvate + L-Glutamate (R00694, EC 2.6.1.1, 2.6.1.9). Catalysed by aspartate aminotransferase: Ga0080574_TMP3364; aspartate aminotransferase: Ga0080574_TMP2692; histidinol-phosphate aminotransferase: Ga0080574_TMP2387, Ga0080574_TMP3516.

[Isoleucine biosynthesis, pyruvate => 2-oxobutanoate (module M00535, partly present)]
(1) Pyruvate => (R)-2-Methylmalate. Reaction R07399. No gene is listed for this step.
(2) (R)-2-Methylmalate => 2-Methylmaleate. (R)-2-Methylmalate <=> 2-Methylmaleate + H2O (R03896, EC 4.2.1.35). Catalysed by 3-isopropylmalate/(R)-2-methylmalate dehydratase large subunit: Ga0080574_TMP2864; 3-isopropylmalate/(R)-2-methylmalate dehydratase small subunit: Ga0080574_TMP2865.
(3) 2-Methylmaleate => D-erythro-3-Methylmalate. 2-Methylmaleate + H2O <=> D-erythro-3-Methylmalate (R03898, EC 4.2.1.35). Catalysed by 3-isopropylmalate/(R)-2-methylmalate dehydratase large subunit: Ga0080574_TMP2864; 3-isopropylmalate/(R)-2-methylmalate dehydratase small subunit: Ga0080574_TMP2865.
(4) D-erythro-3-Methylmalate => 2-Oxobutanoate. 2-Oxobutanoate + CO2 + NADH + H+ <=> D-erythro-3-Methylmalate + NAD+ (R00994, EC 1.1.1.85). Catalysed by 3-isopropylmalate dehydrogenase: Ga0080574_TMP2870.

[Formaldehyde assimilation, ribulose monophosphate pathway (module M00345, partly present)]
(1) D-Ribulose 5-phosphate + Formaldehyde <=> D-arabino-Hex-3-ulose 6-phosphate. Reaction R05338. No gene is listed for this step.
(2) D-arabino-Hex-3-ulose 6-phosphate <=> D-Fructose 6-phosphate. Reaction R05339. No gene is listed for this step.
(3) D-Fructose 6-phosphate <=> D-Fructose 1,6-bisphosphate. ATP + D-Fructose 6-phosphate <=> ADP + D-Fructose 1,6-bisphosphate (R00756, EC 2.7.1.11). Catalysed by 6-phosphofructokinase 2: Ga0080574_TMP2231.
(4) D-Fructose 1,6-bisphosphate <=> D-Glyceraldehyde 3-phosphate. D-Fructose 1,6-bisphosphate <=> Glycerone phosphate + D-Glyceraldehyde 3-phosphate (R01068, EC 4.1.2.13). Catalysed by fructose-bisphosphate aldolase, class I: Ga0080574_TMP4054; fructose-bisphosphate aldolase, class II: Ga0080574_TMP3478.

[Further reactions]
  N-Acetyl-L-citrulline => L-Citrulline. N-Acetyl-L-citrulline + H2O <=> Acetate + L-Citrulline (R09107, EC 3.5.1.16). Catalysed by acetylornithine deacetylase: Ga0080574_TMP1140, Ga0080574_TMP3093, Ga0080574_TMP3261, Ga0080574_TMP4260, Ga0080574_TMP63.
  L-Threonine => 2-Oxobutanoate. L-Threonine <=> 2-Oxobutanoate + Ammonia (R00996, EC 4.3.1.19). Catalysed by threonine dehydratase: Ga0080574_TMP2069, Ga0080574_TMP2272, Ga0080574_TMP3081, Ga0080574_TMP3451.
  L-Methionine => S-Adenosyl-L-methionine. Orthophosphate + Diphosphate + S-Adenosyl-L-methionine <=> ATP + L-Methionine + H2O (R00177, EC 2.5.1.6). Catalysed by S-adenosylmethionine synthetase: Ga0080574_TMP1316.
  O-Phospho-L-homoserine => L-Threonine. O-Phospho-L-homoserine + H2O <=> L-Threonine + Orthophosphate (R01466, EC 4.2.3.1). Catalysed by threonine synthase: Ga0080574_TMP1441.
  Prephenate => 3-(4-Hydroxyphenyl)pyruvate. Prephenate + NAD+ <=> 3-(4-Hydroxyphenyl)pyruvate + CO2 + NADH + H+ (R01728, EC 1.3.1.12). Catalysed by cyclohexadieny/prephenate dehydrogenase: Ga0080574_TMP2388.
  3-(4-Hydroxyphenyl)pyruvate => L-Tyrosine. L-Tyrosine + 2-Oxoglutarate <=> 3-(4-Hydroxyphenyl)pyruvate + L-Glutamate (R00734, EC 2.6.1.1, 2.6.1.9). Catalysed by aspartate aminotransferase: Ga0080574_TMP3364; aspartate aminotransferase: Ga0080574_TMP2692; histidinol-phosphate aminotransferase: Ga0080574_TMP2387, Ga0080574_TMP3516.
  L-Arogenate => L-Tyrosine. L-Arogenate + NAD+ <=> L-Tyrosine + CO2 + NADH + H+ (R00732, EC 1.3.1.43). Catalysed by cyclohexadieny/prephenate dehydrogenase: Ga0080574_TMP2388.
  L-Arogenate => L-Phenylalanine. L-Arogenate <=> L-Phenylalanine + H2O + CO2 (R00691, EC 4.2.1.51). Catalysed by prephenate dehydratase: Ga0080574_TMP3212.
  D-Ribose 5-phosphate => 5-Phospho-alpha-D-ribose 1-diphosphate. ATP + D-Ribose 5-phosphate <=> AMP + 5-Phospho-alpha-D-ribose 1-diphosphate (R01049, EC 2.7.6.1). Catalysed by ribose-phosphate pyrophosphokinase: Ga0080574_TMP2480.
  N6-(L-1,3-Dicarboxypropyl)-L-lysine => L-Lysine. N6-(L-1,3-Dicarboxypropyl)-L-lysine + NAD+ + H2O <=> L-Lysine + 2-Oxoglutarate + NADH + H+ (R00715, EC 1.5.1.7). Catalysed by saccharopine dehydrogenase (NAD+, L-lysine forming): Ga0080574_TMP1229.
  L-Aspartate 4-semialdehyde => L-2,4-Diaminobutanoate. L-Glutamate + L-Aspartate 4-semialdehyde <=> 2-Oxoglutarate + L-2,4-Diaminobutanoate (R06977, EC 2.6.1.76). Catalysed by diaminobutyrate-2-oxoglutarate transaminase: Ga0080574_TMP4668.
  Pyruvate => Oxaloacetate. ATP + Pyruvate + HCO3- <=> ADP + Orthophosphate + Oxaloacetate (R00344, EC 6.4.1.1). Catalysed by pyruvate carboxylase: Ga0080574_TMP1364.
  3-Methyl-2-oxobutanoic acid => alpha-Isopropylmalate. alpha-Isopropylmalate + CoA <=> Acetyl-CoA + 3-Methyl-2-oxobutanoic acid + H2O (R01213, EC 2.3.3.13). Catalysed by 2-isopropylmalate synthase: Ga0080574_TMP2185, Ga0080574_TMP4271.
  alpha-Isopropylmalate => (2R,3S)-3-Isopropylmalate. (2R,3S)-3-Isopropylmalate <=> alpha-Isopropylmalate (R10170, EC 4.2.1.33). Catalysed by 3-isopropylmalate/(R)-2-methylmalate dehydratase large subunit: Ga0080574_TMP2864; 3-isopropylmalate/(R)-2-methylmalate dehydratase small subunit: Ga0080574_TMP2865.
  (2R,3S)-3-Isopropylmalate => 4-Methyl-2-oxopentanoate. (2R,3S)-3-Isopropylmalate + NAD+ <=> 4-Methyl-2-oxopentanoate + CO2 + NADH + H+ (R10052, EC 1.1.1.85). Catalysed by 3-isopropylmalate dehydrogenase: Ga0080574_TMP2870.
  L-Aspartate <=> Oxaloacetate. L-Aspartate + 2-Oxoglutarate <=> Oxaloacetate + L-Glutamate (R00355, EC 2.6.1.1). Catalysed by aspartate aminotransferase: Ga0080574_TMP3364; aspartate aminotransferase: Ga0080574_TMP2692.
  L-Glutamate => L-Glutamine. ATP + L-Glutamate + Ammonia <=> ADP + Orthophosphate + L-Glutamine (R00253, EC 6.3.1.2). Catalysed by glutamine synthetase: Ga0080574_TMP1115, Ga0080574_TMP1391, Ga0080574_TMP1393, Ga0080574_TMP4115, Ga0080574_TMP418, Ga0080574_TMP4713.
  L-Glutamine => L-Glutamate. 2 L-Glutamate + NADP+ <=> L-Glutamine + 2-Oxoglutarate + NADPH + H+ (R00114, EC 1.4.1.13). Catalysed by glutamate synthase (NADPH) large chain: Ga0080574_TMP2894; glutamate synthase (NADPH) small chain: Ga0080574_TMP2896.
  L-Threonine <=> Glycine. L-Threonine <=> Glycine + Acetaldehyde (R00751, EC 4.1.2.48). Catalysed by threonine aldolase: Ga0080574_TMP1719.
  Glycine <=> L-Serine. 5,10-Methylenetetrahydrofolate + Glycine + H2O <=> Tetrahydrofolate + L-Serine (R00945, EC 2.1.2.1). Catalysed by glycine hydroxymethyltransferase: Ga0080574_TMP1249, Ga0080574_TMP400, Ga0080574_TMP421.
  L-Serine => Pyruvate. L-Serine <=> Pyruvate + Ammonia (R00220, EC 4.3.1.17, 4.3.1.19). Catalysed by L-serine dehydratase: Ga0080574_TMP401, Ga0080574_TMP422; threonine dehydratase: Ga0080574_TMP2069, Ga0080574_TMP2272, Ga0080574_TMP3081, Ga0080574_TMP3451.
  (S)-1-Pyrroline-5-carboxylate => L-Proline. L-Proline + NAD+ <=> (S)-1-Pyrroline-5-carboxylate + NADH + H+ (R01248, EC 1.5.1.2). Catalysed by pyrroline-5-carboxylate reductase: Ga0080574_TMP3053.
  O-Phospho-L-serine => L-Cysteine. O-Phospho-L-serine + Hydrogen sulfide <=> L-Cysteine + Orthophosphate (R07274, EC 2.5.1.47). Catalysed by cysteine synthase: Ga0080574_TMP4132.
  L-Histidinol => L-Histidine. L-Histidinol + 2 NAD+ + H2O <=> L-Histidine + 2 NADH + 2 H+ (R01158, EC 1.1.1.23). Catalysed by histidinol dehydrogenase: Ga0080574_TMP1063.
  L-Leucine <=> 4-Methyl-2-oxopentanoate. L-Leucine + 2-Oxoglutarate <=> 4-Methyl-2-oxopentanoate + L-Glutamate (R01090, EC 2.6.1.42). Catalysed by branched-chain amino acid aminotransferase: Ga0080574_TMP1658, Ga0080574_TMP2278, Ga0080574_TMP3117.

[Modules complete in this genome]
  Valine/isoleucine biosynthesis, pyruvate => valine / 2-oxobutanoate => isoleucine (M00019)
  Serine biosynthesis, glycerate-3P => serine (M00020)
  Cysteine biosynthesis, serine => cysteine (M00021)
  Shikimate pathway, phosphoenolpyruvate + erythrose-4P => chorismate (M00022)
  Tryptophan biosynthesis, chorismate => tryptophan (M00023)
  Ornithine biosynthesis, glutamate => ornithine (M00028)
  Ectoine biosynthesis, aspartate => ectoine (M00033)
  Citrate cycle, first carbon oxidation, oxaloacetate => 2-oxoglutarate (M00010)
  Glycolysis, core module involving three-carbon compounds (M00002)
  PRPP biosynthesis, ribose-5P => PRPP (M00005)
  Pentose phosphate pathway, non-oxidative phase, fructose-6P => ribose-5P (M00007)
  Proline biosynthesis, glutamate => proline (M00015)
  Lysine biosynthesis, succinyl-DAP pathway, aspartate => lysine (M00016)
  Isoleucine biosynthesis, threonine => 2-oxobutanoate => isoleucine (M00570)
  Leucine biosynthesis, 2-oxoisovalerate => 2-oxoisocaproate (M00432)
  Arginine biosynthesis, ornithine => arginine (M00844)
